One subsystem of KBase model GCF_000517605.1, a genome-scale metabolic model of Rhizobium leguminosarum bv. trifolii WSM1689: 25 reactions and 37 genes.
The model file names no subsystems; reactions are grouped by the subsystem or pathway that their identifiers have in BiGG, VMH, KEGG or MetaCyc, so a group may be only a fragment of its pathway.

- NH3 + 2,5-Dioxopentanoate -> H2O + H+ + 1-Pyrroline-4-hydroxy-2-carboxylate in the cytosol. 1-Pyrroline-4-hydroxy-2-carboxylate aminohydrolase (decyclizing) (EC 3.5.4.22), encoded by RLEG3_RS30760.
- 2-Oxoglutarate + N-Acetylornithine <-> L-Glutamate + 2-Acetamido-5-oxopentanoate in the cytosol. N2-Acetyl-L-ornithine:2-oxoglutarate aminotransferase (EC 2.6.1.11), encoded by RLEG3_RS00915.
- ATP + L-Glutamate <-> ADP + L-Glutamyl 5-phosphate in the cytosol. ATP:L-glutamate 5-phosphotransferase (EC 2.7.2.11), encoded by RLEG3_RS21175.
- NADPH + H+ + L-Glutamyl 5-phosphate -> NADP + Phosphate + L-Glutamate5-semialdehyde in the cytosol. L-glutamate-5-semialdehyde:NADP+ 5-oxidoreductase (phosphorylating) (EC 1.2.1.41), encoded by RLEG3_RS21180.
- L-Glutamate5-semialdehyde -> H2O + H+ + 1-Pyrroline-5-carboxylate in the cytosol. L-glutamate 5-semialdehyde dehydratase (spontaneous), no gene assigned.
- FAD + L-Proline <-> FADH2 + 1-Pyrroline-5-carboxylate in the cytosol. Proline dehydrogenase (EC 1.5.99.8), encoded by RLEG3_RS24765.
- NADP + L-Proline <-> NADPH + 2 H+ + 1-Pyrroline-5-carboxylate in the cytosol. L-Proline:NADP+ 5-oxidoreductase (EC 1.5.1.2), encoded by RLEG3_RS24295 and RLEG3_RS24620 and RLEG3_RS15085.
- NAD + L-Proline <-> NADH + 2 H+ + 1-Pyrroline-5-carboxylate in the cytosol. L-Proline:NAD+ 5-oxidoreductase (EC 1.5.1.2), encoded by RLEG3_RS24295 and RLEG3_RS24620 and RLEG3_RS15085.
- 2-Oxoglutarate + Ornithine <-> L-Glutamate + L-Glutamate5-semialdehyde in the cytosol. L-Ornithine:2-oxo-acid aminotransferase (EC 2.6.1.13), encoded by RLEG3_RS19925.
- Acetyl-CoA + L-Glutamate -> CoA + H+ + N-Acetyl-L-glutamate in the cytosol. Acetyl-CoA:L-glutamate N-acetyltransferase (EC 2.3.1.1), encoded by RLEG3_RS19465.
- L-Glutamate + N-Acetylornithine <-> Ornithine + N-Acetyl-L-glutamate in the cytosol. N2-Acetyl-L-ornithine:L-glutamate N-acetyltransferase (EC 2.3.1.35), encoded by RLEG3_RS19465.
- Ornithine -> NH3 + L-Proline in the cytosol. L-ornithine ammonia-lyase (cyclizing; L-proline-forming) (EC 4.3.1.12), encoded by RLEG3_RS25550 and RLEG3_RS25995 and RLEG3_RS21755 and RLEG3_RS20255 and RLEG3_RS12835.
- H2O + N-Acetylornithine <-> Acetate + Ornithine in the cytosol. N2-Acetyl-L-ornithine amidohydrolase (EC 3.5.1.14, 3.5.1.16), encoded by RLEG3_RS25050.
- Ornithine + Carbamoylphosphate -> Phosphate + H+ + Citrulline in the cytosol. Carbamoyl-phosphate:L-ornithine carbamoyltransferase (EC 2.1.3.3), encoded by RLEG3_RS00920 and RLEG3_RS18545.
- Ornithine + H+ -> CO2 + Putrescine in the cytosol. L-ornithine carboxy-lyase (putrescine-forming) (EC 4.1.1.17), no gene assigned.
- ATP + N-Acetyl-L-glutamate <-> ADP + n-acetylglutamyl-phosphate in the cytosol. ATP:N-acetyl-L-glutamate 5-phosphotransferase (EC 2.7.2.8), encoded by RLEG3_RS21265 and RLEG3_RS00370.
- NADPH + H+ + n-acetylglutamyl-phosphate -> NADP + Phosphate + 2-Acetamido-5-oxopentanoate in the cytosol. N-acetyl-L-glutamate-5-semialdehyde:NADP+ 5-oxidoreductase (phosphrylating) (EC 1.2.1.38), encoded by RLEG3_RS06870.
- H2O + NAD + L-Glutamate5-semialdehyde -> NADH + L-Glutamate + 2 H+ in the cytosol. L-Glutamate 5-semialdehyde:NAD+ oxidoreductase (EC 1.2.1.88, 1.5.1.12), encoded by RLEG3_RS24765.
- H2O + 4-Guanidinobutanamide -> NH3 + 4-Guanidinobutanoate in the cytosol. 4-Guanidinobutanamide amidohydrolase (EC 3.5.1.4), encoded by RLEG3_RS19425 and RLEG3_RS27325.
- H2O + L-Arginine -> Ornithine + Urea in the cytosol. L-Arginine amidinohydrolase (EC 3.5.3.1), encoded by RLEG3_RS19920.
- FAD + trans-4-Hydroxy-L-proline <-> FADH2 + 3-Hydroxy-L-1-pyrroline-5-carboxylate in the cytosol. trans-4-Hydroxy-L-proline:(acceptor) oxidoreductase (EC 1.5.-.-), encoded by RLEG3_RS24765.
- H2O + Agmatine -> Urea + Putrescine in the cytosol. Agmatine amidinohydrolase (EC 3.5.3.11), encoded by RLEG3_RS06875.
- H2O + NADP + 4-Aminobutanal -> NADPH + 2 H+ + GABA in the cytosol. 4-Aminobutyraldehyde:NAD+ oxidoreductase (EC 1.2.1.3), encoded by RLEG3_RS25035 and RLEG3_RS30945 and RLEG3_RS19305 and RLEG3_RS14480 and RLEG3_RS11620 and RLEG3_RS23190.
- H2O + NAD + 4-Aminobutanal -> NADH + 2 H+ + GABA in the cytosol. 4-aminobutanal:NAD+ 1-oxidoreductase (EC 1.2.1.-, 1.2.1.19, 1.2.1.3), encoded by (RLEG3_RS25035 and RLEG3_RS30945 and RLEG3_RS19305 and RLEG3_RS14480 and RLEG3_RS11620 and RLEG3_RS23190) or RLEG3_RS18970.
- H2O + 3 H+ + Allophanate -> 2 CO2 + 2 NH3 in the cytosol. Urea-1-carboxylate amidohydrolase (EC 3.5.1.54), encoded by RLEG3_RS32600 or (RLEG3_RS31240 and RLEG3_RS10170 and RLEG3_RS31235 and RLEG3_RS10175).

Genes: RLEG3_RS21175, RLEG3_RS19465, RLEG3_RS30760, RLEG3_RS25550, RLEG3_RS25995, RLEG3_RS21755, RLEG3_RS20255, RLEG3_RS12835, RLEG3_RS24765, RLEG3_RS00915, RLEG3_RS19425, RLEG3_RS27325, RLEG3_RS21265, RLEG3_RS00370, RLEG3_RS19920, RLEG3_RS24295, RLEG3_RS24620, RLEG3_RS15085, RLEG3_RS25050, RLEG3_RS06875, RLEG3_RS25035, RLEG3_RS30945, RLEG3_RS19305, RLEG3_RS14480, RLEG3_RS11620, RLEG3_RS23190, RLEG3_RS18970, RLEG3_RS21180, RLEG3_RS19925, RLEG3_RS06870, RLEG3_RS32600, RLEG3_RS31240, RLEG3_RS10170, RLEG3_RS31235, RLEG3_RS10175, RLEG3_RS00920, RLEG3_RS18545

Subsystem: Arginine and proline metabolism